EMBL GEMs Klebsiella pneumoniae subsp pneumoniae HS11286: Purine and Pyrimidine Biosynthesis
Organism: Klebsiella pneumoniae subsp pneumoniae HS11286
25 reactions and 27 genes.
The model file names no subsystems; reactions are grouped by the subsystem or pathway that their identifiers have in BiGG, VMH, KEGG or MetaCyc, so a group may be only a fragment of its pathway.

reaction | equation | compartment | EC | gene rule | PMID
Phosphoribosylaminoimidazole carboxylase (mutase rxn) | 5-amino-1-(5-phospho-D-ribosyl)imidazole-4-carboxylate ⇌ 5-phosphoribosyl-5-carboxyaminoimidazole | cytosol | 5.4.99.18 | YP_005225527.1 | -
Aspartate carbamoyltransferase | L-Aspartate + Carbamoyl phosphate → N-Carbamoyl-L-aspartate + H+ + Phosphate | cytosol | 2.1.3.2 | YP_005224804.1 or (YP_005224803.1 and YP_005224804.1) | -
Dihydroorotase | (S)-Dihydroorotate + H2O ⇌ N-Carbamoyl-L-aspartate + H+ | cytosol | 3.5.2.3 | YP_005224943.1 or YP_005226251.1 or YP_005226252.1 | -
CTP synthase (glutamine) | ATP + L-Glutamine + H2O + UTP → ADP + CTP + L-Glutamate + 2 H+ + Phosphate | cytosol | 6.3.4.2 | YP_005226356.1 or YP_005228501.1 | -
Dihydoorotic acid dehydrogenase (quinone8) | (S)-Dihydroorotate + Ubiquinone-8 → Orotate + Ubiquinol-8 | cytosol | - | YP_005226154.1 | -
Orotate phosphoribosyltransferase | Orotidine 5'-phosphate + Diphosphate ⇌ Orotate + 5-Phospho-alpha-D-ribose 1-diphosphate | cytosol | 2.4.2.10 | YP_005229445.1 | -
Glutamine phosphoribosyldiphosphate amidotransferase | L-Glutamine + H2O + 5-Phospho-alpha-D-ribose 1-diphosphate → L-Glutamate + Diphosphate + 5-Phospho-beta-D-ribosylamine | cytosol | 2.4.2.14 | YP_005228071.1 | -
Phosphoribosylglycinamide synthase | ATP + Glycine + 5-Phospho-beta-D-ribosylamine ⇌ ADP + N1-(5-Phospho-D-ribosyl)glycinamide + H+ + Phosphate | cytosol | 6.3.4.13 | YP_005224525.1 | -
Phosphoribosylglycinamide formyltransferase | 10-Formyltetrahydrofolate + N1-(5-Phospho-D-ribosyl)glycinamide ⇌ N2-Formyl-N1-(5-phospho-D-ribosyl)glycinamide + H+ + 5,6,7,8-Tetrahydrofolate | cytosol | 2.1.2.2 | YP_005228198.1 | -
Phosphoribosylformylglycinamidine synthase | ATP + N2-Formyl-N1-(5-phospho-D-ribosyl)glycinamide + L-Glutamine + H2O → ADP + 2-(Formamido)-N1-(5-phospho-D-ribosyl)acetamidine + L-Glutamate + H+ + Phosphate | cytosol | 6.3.5.3 | YP_005228253.1 | -
Phosphoribosylaminoimidazole synthase | ATP + 2-(Formamido)-N1-(5-phospho-D-ribosyl)acetamidine → ADP + 5-amino-1-(5-phospho-D-ribosyl)imidazole + 2 H+ + Phosphate | cytosol | 6.3.3.1 | YP_005228197.1 | -
Phosphoribosylaminoimidazole carboxylase | 5-amino-1-(5-phospho-D-ribosyl)imidazole + ATP + Bicarbonate → 5-phosphoribosyl-5-carboxyaminoimidazole + ADP + H+ + Phosphate | cytosol | 6.3.4.18 | YP_005225526.1 | -
Phosphoribosylaminoimidazolecarboxamide formyltransferase | 10-Formyltetrahydrofolate + 5-Amino-1-(5-Phospho-D-ribosyl)imidazole-4-carboxamide ⇌ 5-Formamido-1-(5-phospho-D-ribosyl)imidazole-4-carboxamide + 5,6,7,8-Tetrahydrofolate | cytosol | 2.1.2.3 | YP_005224526.1 | -
IMP cyclohydrolase | H2O + IMP ⇌ 5-Formamido-1-(5-phospho-D-ribosyl)imidazole-4-carboxamide | cytosol | 3.5.4.10 | YP_005224526.1 | -
GAR transformylase-T | ATP + Formate + N1-(5-Phospho-D-ribosyl)glycinamide → ADP + N2-Formyl-N1-(5-phospho-D-ribosyl)glycinamide + H+ + Phosphate | cytosol | 2.1.2.- | YP_005227682.1 | -
Dihydroorotic acid (menaquinone-8) | (S)-Dihydroorotate + Menaquinone 8 → Menaquinol 8 + Orotate | cytosol | - | YP_005226154.1 | -
Orotidine-5'-phosphate decarboxylase | H+ + Orotidine 5'-phosphate → CO2 + UMP | cytosol | 4.1.1.23 | YP_005226485.1 | -
Phosphoribosylaminoimidazolesuccinocarboxamide synthase | 5-amino-1-(5-phospho-D-ribosyl)imidazole-4-carboxylate + L-Aspartate + ATP → (S)-2-[5-Amino-1-(5-phospho-D-ribosyl)imidazole-4-carboxamido]succinate + ADP + H+ + Phosphate | cytosol | 6.3.2.6 | YP_005228182.1 | -
Adenylosuccinate lyase | (S)-2-[5-Amino-1-(5-phospho-D-ribosyl)imidazole-4-carboxamido]succinate ⇌ 5-Amino-1-(5-Phospho-D-ribosyl)imidazole-4-carboxamide + Fumarate | cytosol | 4.3.2.2 | YP_005226316.1 | -
Adenylsuccinate lyase | N6-(1,2-Dicarboxyethyl)-AMP ⇌ AMP + Fumarate | cytosol | 4.3.2.2 | YP_005226316.1 | -
Adenylosuccinate synthase | L-Aspartate + GTP + IMP → N6-(1,2-Dicarboxyethyl)-AMP + GDP + 2 H+ + Phosphate | cytosol | 6.3.4.4 | YP_005224723.1 | -
GMP reductase | GMP + 2 H+ + NADPH → IMP + NADP+ + Ammonium | cytosol | 1.7.1.7 | YP_005225126.1 | -
IMP dehydrogenase | H2O + IMP + NAD+ → H+ + NADH + Xanthosine 5'-phosphate | cytosol | 1.1.1.205 | YP_005228209.1 | -
GMP synthase | ATP + Ammonium + Xanthosine 5'-phosphate → AMP + GMP + 2 H+ + Diphosphate | cytosol | 6.3.5.2 | YP_005227033.1 | -
GMP synthase | ATP + L-Glutamine + H2O + Xanthosine 5'-phosphate → AMP + L-Glutamate + GMP + 2 H+ + Diphosphate | cytosol | 6.3.5.2 | YP_005227033.1 or YP_005227070.1 or YP_005228207.1 | -

Genes: YP_005226316.1, YP_005224723.1, YP_005224526.1, YP_005225526.1, YP_005225527.1, YP_005224804.1, YP_005224803.1, YP_005226356.1, YP_005228501.1, YP_005226154.1, YP_005224943.1, YP_005226251.1, YP_005226252.1, YP_005228198.1, YP_005227682.1, YP_005228071.1, YP_005225126.1, YP_005227033.1, YP_005227070.1, YP_005228207.1, YP_005228209.1, YP_005226485.1, YP_005229445.1, YP_005224525.1, YP_005228197.1, YP_005228182.1, YP_005228253.1